Pathway: Lysosome - Actinomyces sp. 432
KEGG pathway actz04142
Organism: Actinomyces sp. 432 (Prokaryotes > Bacteria > Actinomycetota > Actinomyces)
Derived from the reference map by orthology, which does not show that the pathway is active here.
Only part of this genome's gene assignments is listed here.
Class: Cellular Processes > Transport and catabolism

Lysosomes are membrane-delimited organelles in animal cells serving as the cell's main digestive compartment to which all sorts of macromolecules are delivered for degradation. They contain more than 40 hydrolases in an acidic environment (pH of about 5). After synthesis in the ER, lysosomal enzymes are decorated with mannose-6-phosphate residues, which are recognized by mannose-6-phosphate receptors in the trans-Golgi network. They are packaged into clathrin-coated vesicles and are transported to late endosomes. Substances for digestion are acquired by the lysosomes via a series of processes including endocytosis, phagocytosis, and autophagy.

Genes:
  CWT12_13080: beta-glycosidase [K01201; EC 3.2.1.45]
  CWT12_01935: hypothetical protein [K24915]
